# Cardiolipin Biosynthesis CL(a-13:0/a-21:0/a-13:0/i-18:0) (SMP0044641, PW045545)

Organism: Homo sapiens
Category: Disease

## Description
Cardiolipin (CL) is an important component of the inner mitochondrial membrane where it constitutes about 20% of the total lipid composition. It is essential for the optimal function of numerous enzymes that are involved in mitochondrial energy metabolism. (Wikipedia) Cardiolipin biosynthesis occurs mainly in the mitochondria, but there also exists an alternative synthesis route for CDP-diacylglycerol that takes place in the endoplasmic reticulum. This second route may supplement this pathway. All membrane-localized enzymes are coloured dark green in the image. First, dihydroxyacetone phosphate (or glycerone phosphate) from glycolysis is used by the cytosolic enzyme glycerol-3-phosphate dehydrogenase [NAD(+)] to synthesize sn-glycerol 3-phosphate. Second, the mitochondrial outer membrane enzyme glycerol-3-phosphate acyltransferase esterifies an acyl-group to the sn-1 position of sn-glycerol 3-phosphate to form 1-acyl-sn-glycerol 3-phosphate (lysophosphatidic acid or LPA). Third, the enzyme 1-acyl-sn-glycerol-3-phosphate acyltransferase converts LPA into phosphatidic acid (PA or 1,2-diacyl-sn-glycerol 3-phosphate) by esterifying an acyl-group to the sn-2 position of the glycerol backbone. PA is then transferred to the inner mitochondrial membrane to continue cardiolipin synthesis. Fourth, magnesium-dependent phosphatidate cytidylyltransferase catalyzes the conversion of PA into CDP-diacylglycerol. Fifth, CDP-diacylglycerol--glycerol-3-phosphate 3-phosphatidyltransferase synthesizes phosphatidylglycerophosphate (PGP). Sixth, phosphatidylglycerophosphatase and protein-tyrosine phosphatase dephosphorylates PGP to form phosphatidylglycerol (PG). Last, cardiolipin synthase catalyzes the synthesis of cardiolipin by transferring a phosphatidyl group from a second CDP-diacylglycerol to PG. It requires a divalent metal cation cofactor. Newly synthesized cardiolipins undergo remodeling, a process carried out by the enzyme tafazzin. A mutated tafazzin gene disrupts this post-synthetic remodeling and causes Barth syndrome (BTHS), an X-linked human disease (PMID: 16973164). BTHS patients seem to lack acyl specificity and consequently, many potential cardiolipin species can exist (PMID: 16226238).

## Proteins
Phosphatidate cytidylyltransferase 2 (CDS2, O95674); Cardiolipin synthase (CRLS1, Q9UJA2); CDP-diacylglycerol--glycerol-3-phosphate 3-phosphatidyltransferase, mitochondrial (PGS1, Q32NB8); Glycerol-3-phosphate acyltransferase 1, mitochondrial (GPAM, Q9HCL2); Glycerol-3-phosphate dehydrogenase [NAD(+)], cytoplasmic (GPD1, P21695); Phosphatidylglycerophosphatase and protein-tyrosine phosphatase 1 (PTPMT1, Q8WUK0); 1-acyl-sn-glycerol-3-phosphate acyltransferase epsilon (AGPAT5, Q9NUQ2)

## Metabolites
Anteisoheneicosanoyl-CoA; Anteisotridecanoyl-CoA; CDP-DG(a-13:0/a-21:0); CDP-DG(a-13:0/i-18:0); CL(a-13:0/a-21:0/a-13:0/i-18:0); Coenzyme A; Cytidine monophosphate; Cytidine triphosphate; Dihydroxyacetone phosphate; Glycerol 3-phosphate; Hydrogen Ion; LPA(a-13:0/0:0); NAD; NADH; PA(a-13:0/a-21:0); PG(a-13:0/a-21:0); PGP(a-13:0/a-21:0); Phosphate; Pyrophosphate; Water

## Reactions
1. NADH + Dihydroxyacetone phosphate + Hydrogen Ion => NAD + Glycerol 3-phosphate; catalysed by Glycerol-3-phosphate dehydrogenase [NAD(+)], cytoplasmic (GPD1)
2. Anteisotridecanoyl-CoA + Glycerol 3-phosphate => Coenzyme A + LPA(a-13:0/0:0); catalysed by Glycerol-3-phosphate acyltransferase 1, mitochondrial (GPAM)
3. Anteisoheneicosanoyl-CoA + LPA(a-13:0/0:0) => Coenzyme A + PA(a-13:0/a-21:0); catalysed by 1-acyl-sn-glycerol-3-phosphate acyltransferase epsilon (AGPAT5)
4. Cytidine triphosphate + PA(a-13:0/a-21:0) => CDP-DG(a-13:0/a-21:0) + Pyrophosphate; catalysed by Phosphatidate cytidylyltransferase 2 (CDS2); EC 2.7.7.41
5. CDP-DG(a-13:0/a-21:0) + Glycerol 3-phosphate => Cytidine monophosphate + PGP(a-13:0/a-21:0); catalysed by CDP-diacylglycerol--glycerol-3-phosphate 3-phosphatidyltransferase, mitochondrial (PGS1); EC 2.7.8.5
6. PGP(a-13:0/a-21:0) + Water => PG(a-13:0/a-21:0) + Phosphate; catalysed by Phosphatidylglycerophosphatase and protein-tyrosine phosphatase 1 (PTPMT1)
7. CDP-DG(a-13:0/i-18:0) + PG(a-13:0/a-21:0) => Cytidine monophosphate + CL(a-13:0/a-21:0/a-13:0/i-18:0); catalysed by Cardiolipin synthase (CRLS1)

## Linked pathways
Glycolysis via Dihydroxyacetone phosphate

## References
PMID 16678169, PMID 21173190, PMID 22409430, PMID 18238778, PMID 16460752, PMID 24549054, PMID 7772607, PMID 14702039, PMID 17974005